A KEGG organism pathway
Organism: Burkholderia contaminans (Prokaryotes > Bacteria > Betaproteobacteria > Burkholderia)
Derived from the reference map by orthology, which does not show that the pathway is active here.

## Reaction sequence 1
1. Pyruvate => (S)-2-Acetolactate. (S)-2-Acetolactate + CO2 <=> 2 Pyruvate (R00226, EC 2.2.1.6). Catalysed by acetolactate synthase I/II/III large subunit: NL30_02830, NL30_18805, NL30_21725, NL30_29365; acetolactate synthase I/III small subunit: NL30_29360.
2. (S)-2-Acetolactate <=> 3-Hydroxy-3-methyl-2-oxobutanoic acid (R05071, EC 1.1.1.86). Catalysed by ketol-acid reductoisomerase: NL30_29355, NL30_36230.
3. 3-Hydroxy-3-methyl-2-oxobutanoic acid => (R)-2,3-Dihydroxy-3-methylbutanoate. (R)-2,3-Dihydroxy-3-methylbutanoate + NADP+ <=> 3-Hydroxy-3-methyl-2-oxobutanoic acid + NADPH + H+ (R04440, EC 1.1.1.86). Catalysed by ketol-acid reductoisomerase: NL30_29355, NL30_36230.
Alternative to steps 2-3: (S)-2-Acetolactate => (R)-2,3-Dihydroxy-3-methylbutanoate. (R)-2,3-Dihydroxy-3-methylbutanoate + NADP+ <=> (S)-2-Acetolactate + NADPH + H+ (R04439, EC 1.1.1.86). Catalysed by ketol-acid reductoisomerase: NL30_29355, NL30_36230.
4. (R)-2,3-Dihydroxy-3-methylbutanoate => 3-Methyl-2-oxobutanoic acid. (R)-2,3-Dihydroxy-3-methylbutanoate <=> 3-Methyl-2-oxobutanoic acid + H2O (R04441, EC 4.2.1.9). Catalysed by dihydroxy-acid dehydratase: NL30_06295, NL30_30555.
5. 3-Methyl-2-oxobutanoic acid <=> L-Valine. L-Valine + 2-Oxoglutarate <=> 3-Methyl-2-oxobutanoic acid + L-Glutamate (R01214, EC 2.6.1.42). Catalysed by branched-chain amino acid aminotransferase: NL30_26225.
6. New starting compound: 2-Oxobutanoate => (S)-2-Aceto-2-hydroxybutanoate. Pyruvate + 2-Oxobutanoate <=> (S)-2-Aceto-2-hydroxybutanoate + CO2 (R08648, EC 2.2.1.6). Catalysed by acetolactate synthase I/II/III large subunit: NL30_02830, NL30_18805, NL30_21725, NL30_29365; acetolactate synthase I/III small subunit: NL30_29360.
7. (S)-2-Aceto-2-hydroxybutanoate <=> (R)-3-Hydroxy-3-methyl-2-oxopentanoate (R05069, EC 1.1.1.86). Catalysed by ketol-acid reductoisomerase: NL30_29355, NL30_36230.
8. (R)-3-Hydroxy-3-methyl-2-oxopentanoate => (R)-2,3-Dihydroxy-3-methylpentanoate. (R)-2,3-Dihydroxy-3-methylpentanoate + NADP+ <=> (R)-3-Hydroxy-3-methyl-2-oxopentanoate + NADPH + H+ (R05068, EC 1.1.1.86). Catalysed by ketol-acid reductoisomerase: NL30_29355, NL30_36230.
9. (R)-2,3-Dihydroxy-3-methylpentanoate => (S)-3-Methyl-2-oxopentanoic acid. (R)-2,3-Dihydroxy-3-methylpentanoate <=> (S)-3-Methyl-2-oxopentanoic acid + H2O (R05070, EC 4.2.1.9). Catalysed by dihydroxy-acid dehydratase: NL30_06295, NL30_30555.
10. (S)-3-Methyl-2-oxopentanoic acid <=> L-Isoleucine. L-Isoleucine + 2-Oxoglutarate <=> (S)-3-Methyl-2-oxopentanoic acid + L-Glutamate (R02199, EC 2.6.1.42). Catalysed by branched-chain amino acid aminotransferase: NL30_26225.

## Reaction sequence 2
1. L-Aspartate => 4-Phospho-L-aspartate. ATP + L-Aspartate <=> ADP + 4-Phospho-L-aspartate (R00480, EC 2.7.2.4). Catalysed by aspartate kinase: NL30_12410.
2. 4-Phospho-L-aspartate => L-Aspartate 4-semialdehyde. L-Aspartate 4-semialdehyde + Orthophosphate + NADP+ <=> 4-Phospho-L-aspartate + NADPH + H+ (R02291, EC 1.2.1.11). Catalysed by aspartate-semialdehyde dehydrogenase: NL30_07425, NL30_36040.
3. L-Aspartate 4-semialdehyde => (2S,4S)-4-Hydroxy-2,3,4,5-tetrahydrodipicolinate. L-Aspartate 4-semialdehyde + Pyruvate <=> (2S,4S)-4-Hydroxy-2,3,4,5-tetrahydrodipicolinate + H2O (R10147, EC 4.3.3.7). Catalysed by 4-hydroxy-tetrahydrodipicolinate synthase: NL30_12300, NL30_17695, NL30_27825, NL30_34035, NL30_35850.
4. (2S,4S)-4-Hydroxy-2,3,4,5-tetrahydrodipicolinate => 2,3,4,5-Tetrahydrodipicolinate. 2,3,4,5-Tetrahydrodipicolinate + NAD+ + H2O <=> (2S,4S)-4-Hydroxy-2,3,4,5-tetrahydrodipicolinate + NADH + H+ (R04198, EC 1.17.1.8). Catalysed by 4-hydroxy-tetrahydrodipicolinate reductase: NL30_20845. Alternatively: 2,3,4,5-Tetrahydrodipicolinate + NADP+ + H2O <=> (2S,4S)-4-Hydroxy-2,3,4,5-tetrahydrodipicolinate + NADPH + H+ (R04199, EC 1.17.1.8). Catalysed by 4-hydroxy-tetrahydrodipicolinate reductase: NL30_20845.
5. 2,3,4,5-Tetrahydrodipicolinate => N-Succinyl-2-L-amino-6-oxoheptanedioate. Succinyl-CoA + 2,3,4,5-Tetrahydrodipicolinate + H2O <=> CoA + N-Succinyl-2-L-amino-6-oxoheptanedioate (R04365, EC 2.3.1.117). Catalysed by 2,3,4,5-tetrahydropyridine-2,6-dicarboxylate N-succinyltransferase: NL30_12655.
6. N-Succinyl-2-L-amino-6-oxoheptanedioate => N-Succinyl-LL-2,6-diaminoheptanedioate. N-Succinyl-LL-2,6-diaminoheptanedioate + 2-Oxoglutarate <=> N-Succinyl-2-L-amino-6-oxoheptanedioate + L-Glutamate (R04475, EC 2.6.1.17). Catalysed by acetylornithine/N-succinyldiaminopimelate aminotransferase: argD (NL30_30705); N-succinyldiaminopimelate aminotransferase: NL30_12660.
7. N-Succinyl-LL-2,6-diaminoheptanedioate => LL-2,6-Diaminoheptanedioate. N-Succinyl-LL-2,6-diaminoheptanedioate + H2O <=> Succinate + LL-2,6-Diaminoheptanedioate (R02734, EC 3.5.1.18). Catalysed by succinyl-diaminopimelate desuccinylase: NL30_12645.
8. LL-2,6-Diaminoheptanedioate <=> meso-2,6-Diaminoheptanedioate (R02735, EC 5.1.1.7). Catalysed by diaminopimelate epimerase: NL30_17650, NL30_28520.
9. meso-2,6-Diaminoheptanedioate => L-Lysine. meso-2,6-Diaminoheptanedioate <=> L-Lysine + CO2 (R00451, EC 4.1.1.20). Catalysed by diaminopimelate decarboxylase: NL30_01920, NL30_34815, NL30_36240.

## Reaction sequence 3
1. Phosphoenolpyruvate + D-Erythrose 4-phosphate => 2-Dehydro-3-deoxy-D-arabino-heptonate 7-phosphate. Phosphoenolpyruvate + D-Erythrose 4-phosphate + H2O <=> 2-Dehydro-3-deoxy-D-arabino-heptonate 7-phosphate + Orthophosphate (R01826, EC 2.5.1.54). Catalysed by 3-deoxy-7-phosphoheptulonate synthase: NL30_12020, NL30_17660.
2. 2-Dehydro-3-deoxy-D-arabino-heptonate 7-phosphate => 3-Dehydroquinate. 2-Dehydro-3-deoxy-D-arabino-heptonate 7-phosphate <=> 3-Dehydroquinate + Orthophosphate (R03083, EC 4.2.3.4). Catalysed by 3-dehydroquinate synthase: NL30_19775.
3. 3-Dehydroquinate => 3-Dehydroshikimate. 3-Dehydroquinate <=> 3-Dehydroshikimate + H2O (R03084, EC 4.2.1.10). Catalysed by 3-dehydroquinate dehydratase II: NL30_16340, NL30_21060.
4. 3-Dehydroshikimate => Shikimate. Shikimate + NADP+ <=> 3-Dehydroshikimate + NADPH + H+ (R02413, EC 1.1.1.25). Catalysed by shikimate dehydrogenase: aroE (NL30_21030), aroE (NL30_34700).
5. Shikimate => Shikimate 3-phosphate. ATP + Shikimate <=> ADP + Shikimate 3-phosphate (R02412, EC 2.7.1.71). Catalysed by shikimate kinase: NL30_14445, NL30_19770.
6. Shikimate 3-phosphate => 5-O-(1-Carboxyvinyl)-3-phosphoshikimate. Phosphoenolpyruvate + Shikimate 3-phosphate <=> Orthophosphate + 5-O-(1-Carboxyvinyl)-3-phosphoshikimate (R03460, EC 2.5.1.19). Catalysed by 3-phosphoshikimate 1-carboxyvinyltransferase: NL30_10430.
7. 5-O-(1-Carboxyvinyl)-3-phosphoshikimate => Chorismate. 5-O-(1-Carboxyvinyl)-3-phosphoshikimate <=> Chorismate + Orthophosphate (R01714, EC 4.2.3.5). Catalysed by chorismate synthase: NL30_08405.

## Reaction sequence 4 (genes listed for only part of it)
1. 5-Phospho-alpha-D-ribose 1-diphosphate => 1-(5-Phospho-D-ribosyl)-ATP. 1-(5-Phospho-D-ribosyl)-ATP + Diphosphate <=> ATP + 5-Phospho-alpha-D-ribose 1-diphosphate (R01071, EC 2.4.2.17). Catalysed by ATP phosphoribosyltransferase: hisG (NL30_19930); ATP phosphoribosyltransferase regulatory subunit: hisZ (NL30_13820).
2. 1-(5-Phospho-D-ribosyl)-ATP => Phosphoribosyl-AMP. 1-(5-Phospho-D-ribosyl)-ATP + H2O <=> Phosphoribosyl-AMP + Diphosphate (R04035, EC 3.6.1.31). Catalysed by phosphoribosyl-ATP pyrophosphohydrolase: NL30_19975.
3. Phosphoribosyl-AMP => 5-(5-Phospho-D-ribosylaminoformimino)-1-(5-phosphoribosyl)-imidazole-4-carboxamide. Phosphoribosyl-AMP + H2O <=> 5-(5-Phospho-D-ribosylaminoformimino)-1-(5-phosphoribosyl)-imidazole-4-carboxamide (R04037, EC 3.5.4.19). Catalysed by phosphoribosyl-AMP cyclohydrolase: NL30_19970.
4. 5-(5-Phospho-D-ribosylaminoformimino)-1-(5-phosphoribosyl)-imidazole-4-carboxamide <=> N-(5'-Phospho-D-1'-ribulosylformimino)-5-amino-1-(5''-phospho-D-ribosyl)-4-imidazolecarboxamide (R04640, EC 5.3.1.16). Catalysed by phosphoribosylformimino-5-aminoimidazole carboxamide ribotide isomerase: NL30_19960.
5. N-(5'-Phospho-D-1'-ribulosylformimino)-5-amino-1-(5''-phospho-D-ribosyl)-4-imidazolecarboxamide => D-erythro-1-(Imidazol-4-yl)glycerol 3-phosphate. N-(5'-Phospho-D-1'-ribulosylformimino)-5-amino-1-(5''-phospho-D-ribosyl)-4-imidazolecarboxamide + L-Glutamine <=> D-erythro-1-(Imidazol-4-yl)glycerol 3-phosphate + 1-(5'-Phosphoribosyl)-5-amino-4-imidazolecarboxamide + L-Glutamate (R04558, EC 4.3.2.10). Catalysed by imidazole glycerol-phosphate synthase subunit HisF: NL30_19965; imidazole glycerol-phosphate synthase subunit HisH: hisH (NL30_19955).
6. D-erythro-1-(Imidazol-4-yl)glycerol 3-phosphate => 3-(Imidazol-4-yl)-2-oxopropyl phosphate. D-erythro-1-(Imidazol-4-yl)glycerol 3-phosphate <=> 3-(Imidazol-4-yl)-2-oxopropyl phosphate + H2O (R03457, EC 4.2.1.19). Catalysed by imidazoleglycerol-phosphate dehydratase: NL30_19945.
7. 3-(Imidazol-4-yl)-2-oxopropyl phosphate => L-Histidinol phosphate. L-Histidinol phosphate + 2-Oxoglutarate <=> 3-(Imidazol-4-yl)-2-oxopropyl phosphate + L-Glutamate (R03243, EC 2.6.1.9). Catalysed by histidinol-phosphate aminotransferase: NL30_19940, NL30_27120, NL30_34725.
8. L-Histidinol phosphate => L-Histidinol. Reaction R03013. No gene is listed for this step.
9. L-Histidinol => L-Histidinal. L-Histidinol + NAD+ <=> L-Histidinal + NADH + H+ (R03012, EC 1.1.1.23). Catalysed by histidinol dehydrogenase: NL30_19935.
10. L-Histidinal => L-Histidine. L-Histidinal + H2O + NAD+ <=> L-Histidine + NADH + H+ (R01163, EC 1.1.1.23). Catalysed by histidinol dehydrogenase: NL30_19935.

## Reaction sequence 5
1. Chorismate => Anthranilate. Chorismate + Ammonia <=> Anthranilate + Pyruvate + H2O (R00985, EC 4.1.3.27). Catalysed by anthranilate synthase component I: NL30_20410; anthranilate synthase component II: NL30_20405. Alternatively: Chorismate + L-Glutamine <=> Anthranilate + Pyruvate + L-Glutamate (R00986, EC 4.1.3.27). Catalysed by anthranilate synthase component I: NL30_20410; anthranilate synthase component II: NL30_20405.
2. Anthranilate => N-(5-Phospho-D-ribosyl)anthranilate. N-(5-Phospho-D-ribosyl)anthranilate + Diphosphate <=> Anthranilate + 5-Phospho-alpha-D-ribose 1-diphosphate (R01073, EC 2.4.2.18). Catalysed by anthranilate phosphoribosyltransferase: trpD (NL30_20400).
3. N-(5-Phospho-D-ribosyl)anthranilate <=> 1-(2-Carboxyphenylamino)-1-deoxy-D-ribulose 5-phosphate (R03509, EC 5.3.1.24). Catalysed by phosphoribosylanthranilate isomerase: NL30_07405.
4. 1-(2-Carboxyphenylamino)-1-deoxy-D-ribulose 5-phosphate => Indoleglycerol phosphate. 1-(2-Carboxyphenylamino)-1-deoxy-D-ribulose 5-phosphate <=> Indoleglycerol phosphate + CO2 + H2O (R03508, EC 4.1.1.48). Catalysed by indole-3-glycerol phosphate synthase: trpC (NL30_20395).
5. Indoleglycerol phosphate => L-Tryptophan. L-Serine + Indoleglycerol phosphate <=> L-Tryptophan + D-Glyceraldehyde 3-phosphate + H2O (R02722, EC 4.2.1.20). Catalysed by tryptophan synthase alpha chain: NL30_07390; tryptophan synthase beta chain: NL30_07400.

## Reaction sequence 6
1. L-Glutamate => N-Acetyl-L-glutamate. Acetyl-CoA + L-Glutamate <=> CoA + N-Acetyl-L-glutamate (R00259, EC 2.3.1.1). Catalysed by glutamate N-acetyltransferase / amino-acid N-acetyltransferase: argJ (NL30_21235); amino-acid N-acetyltransferase: NL30_25780.
2. N-Acetyl-L-glutamate => N-Acetyl-L-glutamate 5-phosphate. ATP + N-Acetyl-L-glutamate <=> ADP + N-Acetyl-L-glutamate 5-phosphate (R02649, EC 2.7.2.8). Catalysed by acetylglutamate kinase: NL30_23045, NL30_28575.
3. N-Acetyl-L-glutamate 5-phosphate => N-Acetyl-L-glutamate 5-semialdehyde. N-Acetyl-L-glutamate 5-semialdehyde + Orthophosphate + NADP+ <=> N-Acetyl-L-glutamate 5-phosphate + NADPH + H+ (R03443, EC 1.2.1.38). Catalysed by N-acetyl-gamma-glutamyl-phosphate reductase: NL30_18145, NL30_18290.
4. N-Acetyl-L-glutamate 5-semialdehyde => N-Acetylornithine. N-Acetylornithine + 2-Oxoglutarate <=> N-Acetyl-L-glutamate 5-semialdehyde + L-Glutamate (R02283, EC 2.6.1.11). Catalysed by acetylornithine/N-succinyldiaminopimelate aminotransferase: argD.
5. N-Acetylornithine => L-Ornithine. N-Acetylornithine + H2O <=> Acetate + L-Ornithine (R00669, EC 3.5.1.16). Catalysed by acetylornithine deacetylase: NL30_13060, NL30_37730. Alternatively: N-Acetylornithine + L-Glutamate <=> L-Ornithine + N-Acetyl-L-glutamate (R02282, EC 2.3.1.35). Catalysed by glutamate N-acetyltransferase / amino-acid N-acetyltransferase: argJ.

## Reaction sequence 7
1. Glycerone phosphate <=> D-Glyceraldehyde 3-phosphate. D-Glyceraldehyde 3-phosphate <=> Glycerone phosphate (R01015, EC 5.3.1.1). Catalysed by triosephosphate isomerase (TIM): NL30_29300.
2. D-Glyceraldehyde 3-phosphate <=> 3-Phospho-D-glyceroyl phosphate. D-Glyceraldehyde 3-phosphate + Orthophosphate + NAD+ <=> 3-Phospho-D-glyceroyl phosphate + NADH + H+ (R01061, EC 1.2.1.12). Catalysed by glyceraldehyde 3-phosphate dehydrogenase (phosphorylating): gapA (NL30_20900).
3. 3-Phospho-D-glyceroyl phosphate <=> 3-Phospho-D-glycerate. ATP + 3-Phospho-D-glycerate <=> ADP + 3-Phospho-D-glyceroyl phosphate (R01512, EC 2.7.2.3). Catalysed by phosphoglycerate kinase: NL30_26210.
4. 3-Phospho-D-glycerate <=> 2-Phospho-D-glycerate. 2-Phospho-D-glycerate <=> 3-Phospho-D-glycerate (R01518, EC 5.4.2.11). Catalysed by 2,3-bisphosphoglycerate-dependent phosphoglycerate mutase: gpmA (NL30_27380); 2,3-bisphosphoglycerate-dependent phosphoglycerate mutase: NL30_20675.
5. 2-Phospho-D-glycerate <=> Phosphoenolpyruvate. 2-Phospho-D-glycerate <=> Phosphoenolpyruvate + H2O (R00658, EC 4.2.1.11). Catalysed by enolase 1/2/3: eno (NL30_12240).
6. Phosphoenolpyruvate => Pyruvate. ATP + Pyruvate <=> ADP + Phosphoenolpyruvate (R00200, EC 2.7.1.40). Catalysed by pyruvate kinase: NL30_26205.

## Reaction sequence 8
1. L-Aspartate => 4-Phospho-L-aspartate. Reaction R00480 (NL30_12410), as in step 1 of reaction sequence 2.
2. 4-Phospho-L-aspartate => L-Aspartate 4-semialdehyde. Reaction R02291 (NL30_07425, NL30_36040), as in step 2 of reaction sequence 2.
3. L-Aspartate 4-semialdehyde => L-Homoserine. L-Homoserine + NAD+ <=> L-Aspartate 4-semialdehyde + NADH + H+ (R01773, EC 1.1.1.3). Catalysed by homoserine dehydrogenase: NL30_13560. Alternatively: L-Homoserine + NADP+ <=> L-Aspartate 4-semialdehyde + NADPH + H+ (R01775, EC 1.1.1.3). Catalysed by homoserine dehydrogenase: NL30_13560.
4. L-Homoserine => O-Phospho-L-homoserine. ATP + L-Homoserine <=> ADP + O-Phospho-L-homoserine (R01771, EC 2.7.1.39). Catalysed by homoserine kinase type II: NL30_07860.
5. O-Phospho-L-homoserine => L-Threonine. O-Phospho-L-homoserine + H2O <=> L-Threonine + Orthophosphate (R01466, EC 4.2.3.1). Catalysed by threonine synthase: NL30_13565.

## Reaction sequence 9
1. D-Fructose 6-phosphate + D-Glyceraldehyde 3-phosphate <=> D-Erythrose 4-phosphate + D-Xylulose 5-phosphate (R01067, EC 2.2.1.1). Catalysed by transketolase: NL30_20905.
2. D-Erythrose 4-phosphate + D-Fructose 6-phosphate <=> Sedoheptulose 7-phosphate + D-Glyceraldehyde 3-phosphate. Sedoheptulose 7-phosphate + D-Glyceraldehyde 3-phosphate <=> D-Erythrose 4-phosphate + D-Fructose 6-phosphate (R08575, EC 2.2.1.2). Catalysed by transaldolase: NL30_29720.
3. Sedoheptulose 7-phosphate + D-Glyceraldehyde 3-phosphate <=> D-Ribose 5-phosphate + D-Xylulose 5-phosphate (R01641, EC 2.2.1.1). Catalysed by transketolase: NL30_20905.
4. D-Xylulose 5-phosphate <=> D-Ribulose 5-phosphate. D-Ribulose 5-phosphate <=> D-Xylulose 5-phosphate (R01529, EC 5.1.3.1). Catalysed by ribulose-phosphate 3-epimerase: NL30_20420.
5. D-Ribulose 5-phosphate <=> D-Ribose 5-phosphate. D-Ribose 5-phosphate <=> D-Ribulose 5-phosphate (R01056, EC 5.3.1.6). Catalysed by ribose 5-phosphate isomerase A: NL30_15475.

## Reaction sequence 10
1. 3-Phospho-D-glycerate <=> 3-Phosphonooxypyruvate. 3-Phospho-D-glycerate + NAD+ <=> 3-Phosphonooxypyruvate + NADH + H+ (R01513, EC 1.1.1.95). Catalysed by D-3-phosphoglycerate dehydrogenase / 2-oxoglutarate reductase: NL30_03595, NL30_16775, NL30_28795.
2. 3-Phosphonooxypyruvate <=> O-Phospho-L-serine. O-Phospho-L-serine + 2-Oxoglutarate <=> 3-Phosphonooxypyruvate + L-Glutamate (R04173, EC 2.6.1.52). Catalysed by phosphoserine aminotransferase: NL30_10445.
3. O-Phospho-L-serine => L-Serine. O-Phospho-L-serine + H2O <=> L-Serine + Orthophosphate (R00582, EC 3.1.3.3). Catalysed by phosphoserine phosphatase: NL30_13945.

## Reaction sequence 11
1. Chorismate <=> Prephenate (R01715, EC 5.4.99.5). Catalysed by chorismate mutase: NL30_10645; chorismate mutase / prephenate dehydratase: NL30_10440.
2. Prephenate => Phenylpyruvate. Prephenate <=> Phenylpyruvate + H2O + CO2 (R01373, EC 4.2.1.51, 4.2.1.91). Catalysed by cyclohexadienyl dehydratase: NL30_18970; chorismate mutase / prephenate dehydratase: NL30_10440.
3. Phenylpyruvate => L-Phenylalanine. L-Phenylalanine + 2-Oxoglutarate <=> Phenylpyruvate + L-Glutamate (R00694, EC 2.6.1.57, 2.6.1.9). Catalysed by histidinol-phosphate aminotransferase: NL30_19940, NL30_27120, NL30_34725; aromatic-amino-acid transaminase: NL30_05210, NL30_25420, NL30_25735.

## Reaction sequence 12
1. Chorismate => Prephenate. Reaction R01715 (NL30_10645, NL30_10440), as in step 1 of reaction sequence 11.
2. Prephenate => 3-(4-Hydroxyphenyl)pyruvate. Prephenate + NAD+ <=> 3-(4-Hydroxyphenyl)pyruvate + CO2 + NADH + H+ (R01728, EC 1.3.1.12). Catalysed by prephenate dehydrogenase: NL30_10435.
3. 3-(4-Hydroxyphenyl)pyruvate => L-Tyrosine. L-Tyrosine + 2-Oxoglutarate <=> 3-(4-Hydroxyphenyl)pyruvate + L-Glutamate (R00734, EC 2.6.1.57, 2.6.1.9). Catalysed by histidinol-phosphate aminotransferase: NL30_19940, NL30_27120, NL30_34725; aromatic-amino-acid transaminase: NL30_05210, NL30_25420, NL30_25735.

## Reaction sequence 13
1. Oxaloacetate + Acetyl-CoA => Citrate. Citrate + CoA <=> Acetyl-CoA + H2O + Oxaloacetate (R00351, EC 2.3.3.1, 2.3.3.5). Catalysed by citrate synthase: NL30_02985, gltA (NL30_07500); 2-methylcitrate synthase: NL30_17385.
2. Citrate => Isocitrate. Citrate <=> cis-Aconitate + H2O (R01325, EC 4.2.1.3). Catalysed by aconitate hydratase: acnA (NL30_07555); aconitate hydratase 2 / 2-methylisocitrate dehydratase: NL30_02880. Then: Isocitrate <=> cis-Aconitate + H2O (R01900, EC 4.2.1.3). Catalysed by aconitate hydratase: acnA; aconitate hydratase 2 / 2-methylisocitrate dehydratase: NL30_02880. Alternatively: Citrate <=> Isocitrate (R01324, EC 4.2.1.3). Catalysed by aconitate hydratase: acnA; aconitate hydratase 2 / 2-methylisocitrate dehydratase: NL30_02880.
3. Isocitrate => 2-Oxoglutarate. Isocitrate + NADP+ <=> Oxalosuccinate + NADPH + H+ (R01899, EC 1.1.1.42). Catalysed by isocitrate dehydrogenase: NL30_30865, NL30_30870. Then: Oxalosuccinate <=> 2-Oxoglutarate + CO2 (R00268, EC 1.1.1.42). Catalysed by isocitrate dehydrogenase: NL30_30865, NL30_30870. Alternatively: Isocitrate + NADP+ <=> 2-Oxoglutarate + CO2 + NADPH + H+ (R00267, EC 1.1.1.42). Catalysed by isocitrate dehydrogenase: NL30_30865, NL30_30870.

## Reaction sequence 14
1. L-Glutamate => L-Glutamyl 5-phosphate. ATP + L-Glutamate <=> ADP + L-Glutamyl 5-phosphate (R00239, EC 2.7.2.11). Catalysed by glutamate 5-kinase: NL30_21160.
2. L-Glutamyl 5-phosphate => L-Glutamate 5-semialdehyde. L-Glutamate 5-semialdehyde + Orthophosphate + NADP+ <=> L-Glutamyl 5-phosphate + NADPH + H+ (R03313, EC 1.2.1.41). Catalysed by glutamate-5-semialdehyde dehydrogenase: NL30_20815.
3. L-Glutamate 5-semialdehyde => (S)-1-Pyrroline-5-carboxylate. L-Glutamate 5-semialdehyde <=> (S)-1-Pyrroline-5-carboxylate + H2O (R03314). Non-enzymatic.
4. (S)-1-Pyrroline-5-carboxylate => L-Proline. L-Proline + NADP+ <=> (S)-1-Pyrroline-5-carboxylate + NADPH + H+ (R01251, EC 1.5.1.2). Catalysed by pyrroline-5-carboxylate reductase: NL30_12060.

## Reaction sequence 15
1. Carbamoyl phosphate + L-Ornithine => L-Citrulline. Carbamoyl phosphate + L-Ornithine <=> Orthophosphate + L-Citrulline (R01398, EC 2.1.3.3). Catalysed by ornithine carbamoyltransferase: NL30_15770.
2. L-Citrulline + L-Aspartate => N-(L-Arginino)succinate. ATP + L-Citrulline + L-Aspartate <=> AMP + Diphosphate + N-(L-Arginino)succinate (R01954, EC 6.3.4.5). Catalysed by argininosuccinate synthase: NL30_22090.
3. N-(L-Arginino)succinate => L-Arginine + Fumarate. N-(L-Arginino)succinate <=> Fumarate + L-Arginine (R01086, EC 4.3.2.1). Catalysed by argininosuccinate lyase: NL30_30390, NL30_35485.

## Reaction sequence 16
1. L-Serine => O-Acetyl-L-serine. L-Serine + Acetyl-CoA <=> O-Acetyl-L-serine + CoA (R00586, EC 2.3.1.30). Catalysed by serine O-acetyltransferase: NL30_12365, NL30_25215.
2. O-Acetyl-L-serine + Hydrogen sulfide => L-Cysteine. O-Acetyl-L-serine + Hydrogen sulfide <=> L-Cysteine + Acetate (R00897, EC 2.5.1.47). Catalysed by cysteine synthase: NL30_14275.

## Reaction sequence 17 (genes listed for only part of it)
1. L-Aspartate => 4-Phospho-L-aspartate. Reaction R00480 (NL30_12410), as in step 1 of reaction sequence 2.
2. 4-Phospho-L-aspartate => L-Aspartate 4-semialdehyde. Reaction R02291 (NL30_07425, NL30_36040), as in step 2 of reaction sequence 2.
3. L-Aspartate 4-semialdehyde => L-Homoserine. Reaction R01773 (NL30_13560), as in step 3 of reaction sequence 8. Alternatively: Reaction R01775 (NL30_13560), as in step 3 of reaction sequence 8.
4. L-Homoserine => O-Succinyl-L-homoserine. Succinyl-CoA + L-Homoserine <=> CoA + O-Succinyl-L-homoserine (R01777, EC 2.3.1.46). Catalysed by homoserine O-acetyltransferase/O-succinyltransferase: metX (NL30_28625).
5. O-Succinyl-L-homoserine => L-Cystathionine. Reaction R03260. No gene is listed for this step.
6. From the product of step 3: L-Homoserine => O-Phospho-L-homoserine. Reaction R01771 (NL30_07860), as in step 4 of reaction sequence 8.
7. O-Phospho-L-homoserine => L-Cystathionine. Reaction R13363. No gene is listed for this step.
8. L-Cystathionine => L-Homocysteine. L-Cystathionine + H2O <=> L-Homocysteine + Ammonia + Pyruvate (R01286, EC 4.4.1.13). Catalysed by cysteine-S-conjugate beta-lyase: NL30_13940, NL30_14380; cysteine-S-conjugate beta-lyase: NL30_36130.
9. L-Homocysteine => L-Methionine. 5-Methyltetrahydrofolate + L-Homocysteine <=> Tetrahydrofolate + L-Methionine (R00946, EC 2.1.1.13). Catalysed by 5-methyltetrahydrofolate--homocysteine methyltransferase: NL30_27675, NL30_27680. Alternatively: 5-Methyltetrahydropteroyltri-L-glutamate + L-Homocysteine <=> Tetrahydropteroyltri-L-glutamate + L-Methionine (R04405, EC 2.1.1.14). Catalysed by 5-methyltetrahydropteroyltriglutamate--homocysteine methyltransferase: NL30_00130.

## Reaction sequence 18 (genes listed for only part of it)
1. Pyruvate => (R)-2-Methylmalate. Reaction R07399. No gene is listed for this step.
2. (R)-2-Methylmalate => 2-Methylmaleate. (R)-2-Methylmalate <=> 2-Methylmaleate + H2O (R03896, EC 4.2.1.35). Catalysed by 3-isopropylmalate/(R)-2-methylmalate dehydratase large subunit: NL30_07445; 3-isopropylmalate/(R)-2-methylmalate dehydratase small subunit: NL30_07435.
3. 2-Methylmaleate => D-erythro-3-Methylmalate. 2-Methylmaleate + H2O <=> D-erythro-3-Methylmalate (R03898, EC 4.2.1.35). Catalysed by 3-isopropylmalate/(R)-2-methylmalate dehydratase large subunit: NL30_07445; 3-isopropylmalate/(R)-2-methylmalate dehydratase small subunit: NL30_07435.
4. D-erythro-3-Methylmalate => 2-Oxobutanoate. 2-Oxobutanoate + CO2 + NADH + H+ <=> D-erythro-3-Methylmalate + NAD+ (R00994, EC 1.1.1.85). Catalysed by 3-isopropylmalate dehydrogenase: NL30_07430.

## Reaction sequence 19 (genes listed for only part of it)
1. D-Ribulose 5-phosphate + Formaldehyde <=> D-arabino-Hex-3-ulose 6-phosphate. Reaction R05338. No gene is listed for this step.
2. D-arabino-Hex-3-ulose 6-phosphate <=> D-Fructose 6-phosphate. Reaction R05339. No gene is listed for this step.
3. D-Fructose 6-phosphate <=> D-Fructose 1,6-bisphosphate. ATP + D-Fructose 6-phosphate <=> ADP + D-Fructose 1,6-bisphosphate (R00756, EC 2.7.1.11). Catalysed by 6-phosphofructokinase 2: NL30_32015.
4. D-Fructose 1,6-bisphosphate <=> D-Glyceraldehyde 3-phosphate. D-Fructose 1,6-bisphosphate <=> Glycerone phosphate + D-Glyceraldehyde 3-phosphate (R01068, EC 4.1.2.13). Catalysed by fructose-bisphosphate aldolase, class I: NL30_00855; fructose-bisphosphate aldolase, class II: NL30_26200.

## Further reactions
N-Acetyl-L-citrulline => L-Citrulline. N-Acetyl-L-citrulline + H2O <=> Acetate + L-Citrulline (R09107, EC 3.5.1.16). Catalysed by acetylornithine deacetylase: NL30_13060, NL30_37730.
L-Threonine => 2-Oxobutanoate. L-Threonine <=> 2-Oxobutanoate + Ammonia (R00996, EC 4.3.1.19). Catalysed by threonine dehydratase: NL30_03005, NL30_13055, NL30_26765; L-serine/L-threonine ammonia-lyase: NL30_09375.
L-Methionine => S-Adenosyl-L-methionine. Orthophosphate + Diphosphate + S-Adenosyl-L-methionine <=> ATP + L-Methionine + H2O (R00177, EC 2.5.1.6). Catalysed by S-adenosylmethionine synthetase: NL30_28505.
S-Adenosyl-L-homocysteine => S-Ribosyl-L-homocysteine. S-Adenosyl-L-homocysteine + H2O <=> S-Ribosyl-L-homocysteine + Adenine (R00194, EC 3.2.2.9). Catalysed by adenosylhomocysteine nucleosidase: NL30_08485.
Prephenate => L-Arogenate. Oxaloacetate + L-Arogenate <=> L-Aspartate + Prephenate (R01731, EC 2.6.1.57). Catalysed by aromatic-amino-acid transaminase: NL30_05210, NL30_25420, NL30_25735.
L-Arogenate => L-Phenylalanine. L-Arogenate <=> L-Phenylalanine + H2O + CO2 (R00691, EC 4.2.1.51, 4.2.1.91). Catalysed by cyclohexadienyl dehydratase: NL30_18970; chorismate mutase / prephenate dehydratase: NL30_10440.
D-Ribose 5-phosphate => 5-Phospho-alpha-D-ribose 1-diphosphate. ATP + D-Ribose 5-phosphate <=> AMP + 5-Phospho-alpha-D-ribose 1-diphosphate (R01049, EC 2.7.6.1). Catalysed by ribose-phosphate pyrophosphokinase: NL30_27105.
L-Aspartate 4-semialdehyde => L-2,4-Diaminobutanoate. L-Glutamate + L-Aspartate 4-semialdehyde <=> 2-Oxoglutarate + L-2,4-Diaminobutanoate (R06977, EC 2.6.1.76). Catalysed by diaminobutyrate-2-oxoglutarate transaminase: NL30_34430.
Pyruvate => Oxaloacetate. ATP + Pyruvate + HCO3- <=> ADP + Orthophosphate + Oxaloacetate (R00344, EC 6.4.1.1). Catalysed by pyruvate carboxylase: NL30_33305.
3-Methyl-2-oxobutanoic acid => alpha-Isopropylmalate. alpha-Isopropylmalate + CoA <=> Acetyl-CoA + 3-Methyl-2-oxobutanoic acid + H2O (R01213, EC 2.3.3.13). Catalysed by 2-isopropylmalate synthase: NL30_24460, NL30_27155, NL30_29340.
alpha-Isopropylmalate => (2R,3S)-3-Isopropylmalate. (2R,3S)-3-Isopropylmalate <=> alpha-Isopropylmalate (R10170, EC 4.2.1.33). Catalysed by 3-isopropylmalate/(R)-2-methylmalate dehydratase large subunit: NL30_07445; 3-isopropylmalate/(R)-2-methylmalate dehydratase small subunit: NL30_07435.
(2R,3S)-3-Isopropylmalate => 4-Methyl-2-oxopentanoate. (2R,3S)-3-Isopropylmalate + NAD+ <=> 4-Methyl-2-oxopentanoate + CO2 + NADH + H+ (R10052, EC 1.1.1.85). Catalysed by 3-isopropylmalate dehydrogenase: NL30_07430.
L-Aspartate => L-Asparagine. ATP + L-Aspartate + L-Glutamine + H2O <=> AMP + Diphosphate + L-Asparagine + L-Glutamate (R00578, EC 6.3.5.4). Catalysed by asparagine synthase (glutamine-hydrolysing): NL30_02070, NL30_14010, NL30_31470.
L-Glutamate => L-Glutamine. ATP + L-Glutamate + Ammonia <=> ADP + Orthophosphate + L-Glutamine (R00253, EC 6.3.1.2). Catalysed by glutamine synthetase: NL30_01795, NL30_25715, glnA (NL30_25815), NL30_28050.
L-Glutamine => L-Glutamate. 2 L-Glutamate + NADP+ <=> L-Glutamine + 2-Oxoglutarate + NADPH + H+ (R00114, EC 1.4.1.13). Catalysed by glutamate synthase (NADPH) large chain: NL30_19820; glutamate synthase (NADPH) small chain: gltD (NL30_19825).
L-Threonine <=> Glycine. L-Threonine <=> Glycine + Acetaldehyde (R00751, EC 4.1.2.48). Catalysed by threonine aldolase: NL30_17195.
Glycine <=> L-Serine. 5,10-Methylenetetrahydrofolate + Glycine + H2O <=> Tetrahydrofolate + L-Serine (R00945, EC 2.1.2.1). Catalysed by glycine hydroxymethyltransferase: glyA (NL30_00885), glyA (NL30_11775), glyA (NL30_23660), glyA (NL30_35845).
L-Serine => Pyruvate. L-Serine <=> Pyruvate + Ammonia (R00220, EC 4.3.1.17, 4.3.1.19). Catalysed by L-serine dehydratase: NL30_00480, NL30_18790; threonine dehydratase: NL30_03005, NL30_13055, NL30_26765; L-serine/L-threonine ammonia-lyase: NL30_09375.
L-Ornithine => L-Proline. L-Ornithine <=> L-Proline + Ammonia (R00671, EC 4.3.1.12). Catalysed by ornithine cyclodeaminase: NL30_22780.
2-Oxoglutarate <=> L-Glutamate. L-Alanine + 2-Oxoglutarate <=> Pyruvate + L-Glutamate (R00258, EC 2.6.1.2). Catalysed by alanine-synthesizing transaminase: NL30_13555.
(S)-1-Pyrroline-5-carboxylate => L-Proline. L-Proline + NAD+ <=> (S)-1-Pyrroline-5-carboxylate + NADH + H+ (R01248, EC 1.5.1.2). Catalysed by pyrroline-5-carboxylate reductase: NL30_12060.
O-Phospho-L-serine => L-Cysteine. O-Phospho-L-serine + Hydrogen sulfide <=> L-Cysteine + Orthophosphate (R07274, EC 2.5.1.47). Catalysed by cysteine synthase: NL30_14275.
L-Phenylalanine => L-Tyrosine. Tetrahydrobiopterin + L-Phenylalanine + Oxygen <=> Dihydrobiopterin + L-Tyrosine + H2O (R01795, EC 1.14.16.1). Catalysed by phenylalanine-4-hydroxylase: NL30_19115.
O-Acetyl-L-serine => S-Sulfo-L-cysteine. O-Acetyl-L-serine + Thiosulfate <=> S-Sulfo-L-cysteine + Acetate (R03132, EC 2.5.1.144). Catalysed by S-sulfo-L-cysteine synthase (O-acetyl-L-serine-dependent): NL30_10380.
L-Histidinol => L-Histidine. L-Histidinol + 2 NAD+ + H2O <=> L-Histidine + 2 NADH + 2 H+ (R01158, EC 1.1.1.23). Catalysed by histidinol dehydrogenase: NL30_19935.
L-Leucine <=> 4-Methyl-2-oxopentanoate. L-Leucine + 2-Oxoglutarate <=> 4-Methyl-2-oxopentanoate + L-Glutamate (R01090, EC 2.6.1.42). Catalysed by branched-chain amino acid aminotransferase: NL30_26225.

The pathway described above: Biosynthesis of amino acids - Burkholderia contaminans
KEGG pathway bcon01230
Class: Pathway map

## Modules complete in this genome
Valine/isoleucine biosynthesis, pyruvate => valine / 2-oxobutanoate => isoleucine (M00019)
Serine biosynthesis, glycerate-3P => serine (M00020)
Cysteine biosynthesis, serine => cysteine (M00021)
Shikimate pathway, phosphoenolpyruvate + erythrose-4P => chorismate (M00022)
Tryptophan biosynthesis, chorismate => tryptophan (M00023)
Phenylalanine biosynthesis, chorismate => phenylpyruvate => phenylalanine (M00024)
Tyrosine biosynthesis, chorismate => HPP => tyrosine (M00025)
Histidine biosynthesis, PRPP => histidine (M00026)
Ornithine biosynthesis, glutamate => ornithine (M00028)
Citrate cycle, first carbon oxidation, oxaloacetate => 2-oxoglutarate (M00010)
Glycolysis, core module involving three-carbon compounds (M00002)
PRPP biosynthesis, ribose-5P => PRPP (M00005)
Pentose phosphate pathway, non-oxidative phase, fructose-6P => ribose-5P (M00007)
Proline biosynthesis, glutamate => proline (M00015)
Lysine biosynthesis, succinyl-DAP pathway, aspartate => lysine (M00016)
Threonine biosynthesis, aspartate => homoserine => threonine (M00018)
Isoleucine biosynthesis, threonine => 2-oxobutanoate => isoleucine (M00570)
Leucine biosynthesis, 2-oxoisovalerate => 2-oxoisocaproate (M00432)
Arginine biosynthesis, ornithine => arginine (M00844)
